One subsystem of 2014_05_30_model (marichards/methanococcus), a genome-scale metabolic model of an organism or community that the file does not name: 11 reactions and 9 genes.
The model file names no subsystems; reactions are grouped by the subsystem or pathway that their identifiers have in BiGG, VMH, KEGG or MetaCyc, so a group may be only a fragment of its pathway.

reaction | equation | compartment | EC | gene rule | PMID
ATP:pantothenate 4'-phosphotransferase | ATP + PAN ⇌ ADP + 4-phosphopantothenate | cytosol | 2.7.1.33 | mmp0398 | -
phosphopantothenate-cysteine ligase | CTP + L-Cysteine + 4-phosphopantothenate → CMP + PPi + R-4'-Phosphopantothenoyl-L-cysteine | cytosol | 6.3.2.5 | mmp204 or mmp1606 | -
N-[(R)-4'-Phosphopantothenoyl]-L-cysteine carboxy-lyase | H + R-4'-Phosphopantothenoyl-L-cysteine → CO2 + Phosphopantetheine | cytosol | 4.1.1.36 | (mmp204 or mmp1606) and (mmp204 or mmp1606) | -
ATP:pantetheine-4'-phosphate adenylyltransferase | ATP + Phosphopantetheine ⇌ PPi + Dephospho-CoA | cytosol | 2.7.7.3 | mmp1093 | -
ATP:dephospho-CoA 3'-phosphotransferase | ATP + Dephospho-CoA → CoA + ADP | cytosol | 2.7.1.24 | mmp1071 or mmp1282 | -
(R)-4'-Phosphopantothenate:L-cysteine ligase | ATP + L-Cysteine + 4-phosphopantothenate → PPi + R-4'-Phosphopantothenoyl-L-cysteine + AMP | cytosol | 6.3.2.5, 6.3.2.51 | mmp204 or mmp1606 | -
2,3-Dihydroxy-3-methylbutanoate:NADP+ oxidoreductase (isomerizing) | H + NADPH + ALCTT ⇌ NADP + 2_3-Dihydroxy-isovalerate | cytosol | 1.1.1.86 | mmp0654 | -
2,3-Dihydroxy-3-methylbutanoate hydro-lyase | 2_3-Dihydroxy-isovalerate → H2O + 3-Methyl-2-oxobutanoate | cytosol | 4.2.1.9 | mmp0318 | -
5,10-Methylenetetrahydrofolate:3-methyl-2-oxobutanoate | H2O + 3-Methyl-2-oxobutanoate + 5-10-Methylenetetrahydrofolate → 2-Dehydropantoate + Tetrahydrofolate | cytosol | 2.1.2.11 | - | -
(R)-Pantoate:NADP+ 2-oxidoreductase | NADP + Pantoate ⇌ H + NADPH + 2-Dehydropantoate | cytosol | 1.1.1.169 | mmp0672 or mmp0654 | -
CoA:apo-[acyl-carrier-protein] pantetheinephosphotransferase | CoA + apo-ACP → ACP + Adenosine_3-5-bisphosphate | cytosol | 2.7.8.-, 2.7.8.7 | - | -

Subsystem: Pantothenate and CoA biosynthesis